Phosphatidylcholine Biosynthesis PC(18:1(9Z)/22:4(7Z,10Z,13Z,16Z)) (SMP0070180, PW071196)

Organism: Mus musculus
Category: Metabolite Pathway / Metabolic
Propagated by homology from PW015313

Reactions
1. Ethanolamine + Adenosine triphosphate => Adenosine diphosphate + Hydrogen Ion + O-Phosphoethanolamine; catalysed by Choline kinase alpha (Chka); EC 2.7.1.82
2. Cytidine triphosphate + O-Phosphoethanolamine => CDP-Ethanolamine + Pyrophosphate; catalysed by Ethanolamine-phosphate cytidylyltransferase (Pcyt2); EC 2.7.7.14
3. CDP-Ethanolamine + DG(18:1(9Z)/22:4(7Z,10Z,13Z,16Z)/0:0) => Cytidine monophosphate + PE(18:1(9Z)/22:4(7Z,10Z,13Z,16Z)); catalysed by Choline/ethanolaminephosphotransferase 1 (Cept1)
4. Transport: PE(18:1(9Z)/22:4(7Z,10Z,13Z,16Z)) [Endoplasmic Reticulum Membrane] => PE(18:1(9Z)/22:4(7Z,10Z,13Z,16Z)) [Mitochondrial membrane]
5. Transport: PE(18:1(9Z)/22:4(7Z,10Z,13Z,16Z)) [Mitochondrial Inner Membrane] => PE(18:1(9Z)/22:4(7Z,10Z,13Z,16Z)) [Mitochondrial membrane]
6. PE(18:1(9Z)/22:4(7Z,10Z,13Z,16Z)) + S-Adenosylmethionine => S-Adenosylhomocysteine + PE-NMe(18:1(9Z)/22:4(7Z,10Z,13Z,16Z)); catalysed by Phosphatidylethanolamine N-methyltransferase (Pemt)
7. PE-NMe(18:1(9Z)/22:4(7Z,10Z,13Z,16Z)) + S-Adenosylmethionine => PE-NMe2(18:1(9Z)/22:4(7Z,10Z,13Z,16Z)) + S-Adenosylhomocysteine; catalysed by Phosphatidylethanolamine N-methyltransferase (Pemt); EC 2.1.1.71
8. PE-NMe2(18:1(9Z)/22:4(7Z,10Z,13Z,16Z)) + S-Adenosylmethionine => PC(18:1(9Z)/22:4(7Z,10Z,13Z,16Z)) + S-Adenosylhomocysteine; catalysed by Phosphatidylethanolamine N-methyltransferase (Pemt); EC 2.1.1.71
9. Transport: PC(18:1(9Z)/22:4(7Z,10Z,13Z,16Z)) [Endoplasmic Reticulum Membrane] => PC(18:1(9Z)/22:4(7Z,10Z,13Z,16Z)) [Mitochondrial membrane]
10. Choline + Adenosine triphosphate => Adenosine diphosphate + Phosphorylcholine; catalysed by Choline kinase alpha (Chka)
11. Cytidine triphosphate + Phosphorylcholine => CDP-Choline + Pyrophosphate; catalysed by Choline-phosphate cytidylyltransferase A (Pcyt1a); EC 2.7.7.15
12. DG(18:1(9Z)/22:4(7Z,10Z,13Z,16Z)/0:0) + CDP-Choline => Cytidine monophosphate + PC(18:1(9Z)/22:4(7Z,10Z,13Z,16Z)) + Hydrogen Ion; catalysed by Choline/ethanolaminephosphotransferase 1 (Cept1)
13. PS(18:1(9Z)/22:4(7Z,10Z,13Z,16Z)) => PE(18:1(9Z)/22:4(7Z,10Z,13Z,16Z)) + Carbon dioxide; catalysed by Phosphatidylserine decarboxylase proenzyme, mitochondrial (Pisd)

Proteins
Choline-phosphate cytidylyltransferase A (Pcyt1a, P49586); Ethanolamine-phosphate cytidylyltransferase (Pcyt2, Q922E4); Choline kinase alpha (Chka, O54804); Choline/ethanolaminephosphotransferase 1 (Cept1, Q8BGS7); Phosphatidylethanolamine N-methyltransferase (Pemt, Q61907); Phosphatidylserine decarboxylase proenzyme, mitochondrial (Pisd, Q8BSF4)

Metabolites
Adenosine diphosphate; Adenosine triphosphate; CDP-Choline; CDP-Ethanolamine; Carbon dioxide; Choline; Cytidine monophosphate; Cytidine triphosphate; DG(18:1(9Z)/22:4(7Z,10Z,13Z,16Z)/0:0); Ethanolamine; Hydrogen Ion; O-Phosphoethanolamine; PC(18:1(9Z)/22:4(7Z,10Z,13Z,16Z)); PE(18:1(9Z)/22:4(7Z,10Z,13Z,16Z)); PE-NMe(18:1(9Z)/22:4(7Z,10Z,13Z,16Z)); PE-NMe2(18:1(9Z)/22:4(7Z,10Z,13Z,16Z)); PS(18:1(9Z)/22:4(7Z,10Z,13Z,16Z)); Phosphorylcholine; Pyrophosphate; S-Adenosylhomocysteine; S-Adenosylmethionine

Summary
Phosphatidylcholines (PC) are a class of phospholipids that incorporate a phosphocholine headgroup into a diacylglycerol backbone. They are the most abundant phospholipid in eukaryotic cell membranes and has both structural and signalling roles. In eukaryotes, there exist two phosphatidylcholine biosynthesis pathways: the Kennedy pathway and the methylation pathway. The Kennedy pathway begins with the direct phosphorylation of free choline into phosphocholine followed by conversion into CDP-choline and subsequently phosphatidylcholine. It is the major synthesis route in animals. The methylation pathway involves the 3 successive methylations of phosphatidylethanolamine to form phosphatidylcholine. The first reaction of the Kennedy pathway involves the cytosol-localized enzyme choline/ethanolamine kinase catalyzing the conversion of choline into phosphocholine. Second, choline-phosphate cytidylyltransferase, localized to the endoplasmic reticulum membrane, catalyzes the conversion of phosphocholine to CDP-choline. Last, choline/ethanolaminephosphotransferase catalyzes phosphatidylcholine biosynthesis from CDP-choline. It requires either magnesium or manganese ions as cofactors. A parallel Kennedy pathway forms phosphatidylethanolamine from ethanolamine - the only difference being a different enzyme, ethanolamine-phosphate cytidylyltransferase, catalyzing the second step. Phosphatidylethanolamine is also synthesized from phosphatidylserine in the mitochondrial membrane by phosphatidylserine decarboxylase. Phosphatidylethanolamine funnels into the methylation pathway in which phosphatidylethanolamine N-methyltransferase (PEMT) then catalyzes three sequential N-methylation steps to convert phosphatidylethanolamine to phosphatidylcholine. PEMT uses S-adenosyl-L-methionine as a methyl donor.

References
PMID 15489334, PMID 21183079, PMID 19468303, PMID 15161093, PMID 12693553